Pathway: Exopolysaccharide biosynthesis - Bifidobacterium breve 689b
KEGG pathway bbrv00543
Organism: Bifidobacterium breve 689b (Prokaryotes > Bacteria > Actinomycetota > Bifidobacterium)
Genes are placed on KEGG's reference pathway by orthology. The organism may not use every step.
Class: Metabolism > Glycan biosynthesis and metabolism

Genes:
B689b_1507: Undecaprenyl-phosphate alpha-N-acetylglucosaminephosphotransferase [K02851; EC 2.7.8.33, 2.7.8.35]
